SRR9205875.asm1 (Gibbons-Lab/2021_microbiome_course_data): Transport, extracellular
Organism: an organism or community that the file does not name
48 reactions and 40 genes.
The model file names no subsystems; reactions are grouped by the subsystem or pathway that their identifiers have in BiGG, VMH, KEGG or MetaCyc, so a group may be only a fragment of its pathway.

1. L arabinitol transport via passive diffusion
   L Arabinitol [extracellular space] <=> L Arabinitol [cytosol]

2. 4 aminobutyrate reversible transport in via proton symport
   4-Aminobutanoate [extracellular space] + H+ [extracellular space] => 4-Aminobutanoate [cytosol] + H+ [cytosol]
   Genes: k141_972_1

3. Acetaldehyde reversible transport
   Acetaldehyde [extracellular space] <=> Acetaldehyde [cytosol]
   Genes: none (spontaneous)

4. Transport of N-Acetyl-L-Glutamate, Diffusion
   N-Acetyl-L-glutamate [cytosol] <=> N-Acetyl-L-glutamate [extracellular space]

5. N-acetyl-D-mannosamine transport via PTS
   N-Acetyl-D-mannosamine [extracellular space] + Phosphoenolpyruvate [cytosol] => N-Acetyl-D-mannosamine 6-phosphate [cytosol] + Pyruvate [cytosol]
   Genes: k141_882_1

6. N-acetylneuraminate proton symport
   N-Acetylneuraminate [extracellular space] + H+ [extracellular space] => N-Acetylneuraminate [cytosol] + H+ [cytosol]
   Genes: k141_425_2

7. 2 oxoglutarate reversible transport via symport
   2-Oxoglutarate [extracellular space] + H+ [extracellular space] => 2-Oxoglutarate [cytosol] + H+ [cytosol]
   Genes: k141_396_1 or k141_784_1

8. L alanine reversible transport via proton symport
   L-Alanine [extracellular space] + H+ [extracellular space] => L-Alanine [cytosol] + H+ [cytosol]
   Genes: k141_447_2

9. Alanine-Sodium symporter
   L-Alanine [extracellular space] + Sodium [extracellular space] => L-Alanine [cytosol] + Sodium [cytosol]
   Genes: k141_1417_2 or k141_386_121 or k141_447_2

10. L arganine reversible transport via proton symport
   L-Arginine [extracellular space] + H+ [extracellular space] => L-Arginine [cytosol] + H+ [cytosol]
   Genes: k141_54_1 or k141_972_1 or (k141_1417_2 and k141_54_1)

11. ARGtiDF
   L-Arginine [extracellular space] <=> L-Arginine [cytosol]
   Genes: k141_1417_2 or k141_54_1

12. L-asparagine transport in via sodium symport
   L-Asparagine [extracellular space] + Sodium [extracellular space] => L-Asparagine [cytosol] + Sodium [cytosol]
   Genes: k141_386_121

13. Benzoate transport (diffusion)
   Benzoate [extracellular space] <=> Benzoate [cytosol]
   Genes: none (spontaneous)

14. CAATPS
   ATP [cytosol] + 2 Calcium [cytosol] + H2O [cytosol] => ADP [cytosol] + 2 Calcium [extracellular space] + H+ [extracellular space] + Phosphate [cytosol]
   Genes: k141_1270_40

15. CO2 transporter via diffusion
   CO2 [extracellular space] <=> CO2 [cytosol]
   Genes: k141_877_3 (can also be spontaneous)

16. Deoxyribose transport via ABC system
   ATP [cytosol] + Deoxyribose [extracellular space] + H2O [cytosol] => ADP [cytosol] + Deoxyribose [cytosol] + H+ [cytosol] + Phosphate [cytosol]
   Genes: k141_1473_2 and k141_1473_3 and k141_34_1

17. Iron  II  transport
   Fe2+ [extracellular space] => Fe2+ [cytosol]
   Genes: k141_214_30 or k141_31_2 or k141_386_35

18. D-glucose transport in via proton symport
   D-Glucose [extracellular space] + H+ [extracellular space] => D-Glucose [cytosol] + H+ [cytosol]
   Genes: k141_1455_136 or k141_35_5

19. Glyceraldehyde facilitated diffusion
   D-Glyceraldehyde [extracellular space] <=> D-Glyceraldehyde [cytosol]
   Genes: k141_877_3 or k141_882_2

20. Glycolate transport via diffusion
   Glycolate [extracellular space] <=> Glycolate [cytosol]

21. Glycerol transport via channel
   Glycerol [cytosol] <=> Glycerol [extracellular space]
   Genes: k141_877_3 or k141_882_2

22. Glycine reversible transport via proton symport
   Glycine [extracellular space] + H+ [extracellular space] => Glycine [cytosol] + H+ [cytosol]
   Genes: k141_1221_4 or k141_447_2

23. Glycine transport via sodium symport
   Glycine [extracellular space] + Sodium [extracellular space] => Glycine [cytosol] + Sodium [cytosol]
   Genes: k141_386_121

24. Guanine transport
   Guanine [extracellular space] <=> Guanine [cytosol]
   Genes: k141_110_27

25. H2O transport via diffusion
   H2O [extracellular space] <=> H2O [cytosol]
   Genes: k141_1455_136 or k141_877_3 or k141_882_2 (can also be spontaneous)

26. Potassium reversible transport  via proton symport
   H+ [extracellular space] + Potassium [extracellular space] => H+ [cytosol] + Potassium [cytosol]
   Genes: k141_53_21 or (k141_1466_3 and k141_53_21)

27. L lysine reversible transport via proton symport
   H+ [extracellular space] + L-Lysine [extracellular space] => H+ [cytosol] + L-Lysine [cytosol]
   Genes: k141_972_1

28. LYStiDF
   L-Lysine [extracellular space] <=> L-Lysine [cytosol]
   Genes: k141_1417_2 or k141_54_1 or k141_972_1

29. Maltotetraose transport via ABC system, EC 3.6.3
   ATP [cytosol] + H2O [cytosol] + Maltotetraose [extracellular space] => ADP [cytosol] + H+ [cytosol] + Maltotetraose [cytosol] + Phosphate [cytosol]
   Genes: k141_111_2

30. Maltose transport in via proton symport
   H+ [extracellular space] + Maltose [extracellular space] => H+ [cytosol] + Maltose [cytosol]
   Genes: k141_425_2

31. D mannose transport in via proton symport
   H+ [extracellular space] + D-Mannose [extracellular space] => H+ [cytosol] + D-Mannose [cytosol]
   Genes: k141_132_1 or k141_288_22 or k141_425_2

32. Sodium transport (uniport)
   Sodium [extracellular space] => Sodium [cytosol]
   Genes: k141_1455_136

33. Sodium proton antiporter  HNA is 11
   H+ [extracellular space] + Sodium [cytosol] => H+ [cytosol] + Sodium [extracellular space]
   Genes: k141_1254_1 or k141_1455_22 or k141_1549_153 or k141_53_64 or k141_648_78

34. Ammonia reversible transport
   Ammonium [extracellular space] <=> Ammonium [cytosol]
   Genes: k141_1337_54 or k141_1387_3

35. NO transport (diffusion)
   Nitric oxide [extracellular space] <=> Nitric oxide [cytosol]

36. Octadecenoate  n C181  transport in via uniport
   Octadecenoate (n-C18:1) [extracellular space] <=> Octadecenoate (n-C18:1) [cytosol]

37. Ornithine transport via diffusion
   Ornithine [extracellular space] <=> Ornithine [cytosol]
   Genes: k141_1417_2 or k141_54_1

38. Orntithine reversible transport in via proton symport
   H+ [extracellular space] + Ornithine [extracellular space] => H+ [cytosol] + Ornithine [cytosol]
   Genes: k141_972_1

39. Heme transport
   Protoheme [extracellular space] <=> Protoheme [cytosol]

40. L proline reversible transport via proton symport
   H+ [extracellular space] + L-Proline [extracellular space] => H+ [cytosol] + L-Proline [cytosol]
   Genes: k141_1221_4

41. Na+/Proline-L symporter
   Sodium [extracellular space] + L-Proline [extracellular space] => Sodium [cytosol] + L-Proline [cytosol]
   Genes: k141_1031_1

42. Spermidine transport in via proton antiport
   H+ [extracellular space] + Spermidine [cytosol] => H+ [cytosol] + Spermidine [extracellular space]
   Genes: k141_35_5

43. Succinate transport via proton symport
   H+ [extracellular space] + Succinate [extracellular space] => H+ [cytosol] + Succinate [cytosol]
   Genes: k141_55_4

44. Sucrose transport in via proton symport
   H+ [extracellular space] + Sucrose [extracellular space] => H+ [cytosol] + Sucrose [cytosol]
   Genes: k141_425_2

45. Thymine reversible transport via facilated diffusion
   Thymine [extracellular space] <=> Thymine [cytosol]
   Genes: k141_110_27

46. Uracil transport via facilated diffusion
   Uracil [extracellular space] <=> Uracil [cytosol]
   Genes: k141_110_27 or k141_1618_2

47. Urea transport via facilitate diffusion
   Urea [extracellular space] <=> Urea [cytosol]
   Genes: k141_1397_37 or k141_1455_136 or k141_877_3 or k141_882_2

48. D xylose reversible transport
   D-Xylose [extracellular space] <=> D-Xylose [cytosol]
   Genes: k141_258_11 or k141_683_30

Genes: k141_972_1, k141_882_1, k141_425_2, k141_396_1, k141_784_1, k141_447_2, k141_1417_2, k141_386_121, k141_54_1, k141_1270_40, k141_877_3, k141_1473_2, k141_1473_3, k141_34_1, k141_214_30, k141_31_2, k141_386_35, k141_1455_136, k141_35_5, k141_882_2, k141_1221_4, k141_110_27, k141_53_21, k141_1466_3, k141_111_2, k141_132_1, k141_288_22, k141_1254_1, k141_1455_22, k141_1549_153, k141_53_64, k141_648_78, k141_1337_54, k141_1387_3, k141_1031_1, k141_55_4, k141_1618_2, k141_1397_37, k141_258_11, k141_683_30